pentose phosphate pathway (partial) in an organism or community that the file does not name
Subsystem of GCA_010669225.1 (dienerlab/2026_strain_course), a genome-scale metabolic model of an organism or community that the file does not name. It holds 11 reactions and 2 genes.

- D-Ribulose5-phosphate <-> D-Xylulose5-phosphate in the cytosol. D-Ribulose-5-phosphate 3-epimerase (EC 5.1.3.1), no gene assigned.
- D-fructose-6-phosphate + Glyceraldehyde3-phosphate <-> D-Xylulose5-phosphate + D-Erythrose4-phosphate in the cytosol. D-Fructose 6-phosphate:D-glyceraldehyde-3-phosphate glycolaldehyde transferase (EC 2.2.1.1), encoded by CP048627_1_478 or CP048627_1_757.
- Glyceraldehyde3-phosphate + Sedoheptulose7-phosphate <-> ribose-5-phosphate + D-Xylulose5-phosphate in the cytosol. Sedoheptulose-7-phosphate:D-glyceraldehyde-3-phosphate glycolaldehyde transferase (EC 2.2.1.1), encoded by CP048627_1_478 or CP048627_1_757.
- ribose-5-phosphate + Aminofructose 6-phosphate <-> Sedoheptulose7-phosphate + Iminoerythrose 4-phosphate in the cytosol. sedoheptulose-7-phosphate:D-glyceraldehyde-3-phosphate glycolaldehydetransferase (EC 2.2.1.1), encoded by CP048627_1_478 or CP048627_1_757.
- TPP + Sedoheptulose7-phosphate <-> ribose-5-phosphate + 2-(1,2-Dihydroxyethyl)-TPP in the cytosol. D-Sedoheptulose-7-phosphate:thiamin diphosphate glycolaldehydetransferase (EC 2.2.1.1), encoded by CP048627_1_478 or CP048627_1_757.
- TPP + D-Xylulose5-phosphate <-> Glyceraldehyde3-phosphate + 2-(1,2-Dihydroxyethyl)-TPP in the cytosol. D-xylulose-5-phosphate:thiamin diphosphate glycolaldehydetransferase (EC 2.2.1.1), encoded by CP048627_1_478 or CP048627_1_757.
- Glyceraldehyde3-phosphate + Sedoheptulose7-phosphate <-> D-Xylulose5-phosphate + alpha-D-Ribose 5-phosphate in the cytosol. Sedoheptulose-7-phosphate:D-glyceraldehyde-3-phosphate glycolaldehyde transferase (EC 2.2.1.1), encoded by CP048627_1_478 or CP048627_1_757.
- Glyceraldehyde3-phosphate + 6-O-phosphonato-beta-D-fructofuranose <-> D-Xylulose5-phosphate + D-Erythrose4-phosphate in the cytosol. beta-D-Fructose 6-phosphate:D-glyceraldehyde-3-phosphate glycolaldehyde transferase (EC 2.2.1.1), encoded by CP048627_1_478 or CP048627_1_757.
- Aminofructose 6-phosphate + alpha-D-Ribose 5-phosphate <-> Sedoheptulose7-phosphate + Iminoerythrose 4-phosphate in the cytosol. sedoheptulose-7-phosphate:D-glyceraldehyde-3-phosphate glycolaldehydetransferase (EC 2.2.1.1), encoded by CP048627_1_478 or CP048627_1_757.
- TPP + Sedoheptulose7-phosphate <-> 2-(1,2-Dihydroxyethyl)-TPP + alpha-D-Ribose 5-phosphate in the cytosol. D-Sedoheptulose-7-phosphate:thiamin diphosphate glycolaldehydetransferase (EC 2.2.1.1), encoded by CP048627_1_478 or CP048627_1_757.
- L-ribulose-5-phosphate <-> L-Xylulose 5-phosphate in the cytosol. Ribulose Phosphate 3 Epimerase (EC 5.1.3.1), no gene assigned.

Genes: CP048627_1_478, CP048627_1_757